L-cysteine biosynthesis I in an organism or community that the file does not name
Subsystem of Rectum.out.p_ctg.gfa.seq.fa.len.circular.fa.137 (ParkinsonLab/ChickenGIT_modeling), a genome-scale metabolic model of an organism or community that the file does not name. It holds 6 reactions and 2 genes.

1. acetyl-CoA:L-serine O-acetyltransferase (rxn00423_c0), EC 2.3.1.30
   Acetyl-CoA + L-Serine → CoA + O-Acetyl-L-serine  (cytosol)
   Genes: Rectum_out_p_ctg_gfa_seq_fa_len_circular_1173306_1173818
   KEGG R00586; MetaNetX MNXR104275

2. O3-acetyl-L-serine:hydrogen-sulfide 2-amino-2-carboxyethyltransferase (rxn00649_c0), EC 2.5.1.47
   O-Acetyl-L-serine + H2S → Acetate + L-Cysteine  (cytosol)
   Genes: Rectum_out_p_ctg_gfa_seq_fa_len_circular_295821_294907
   KEGG R00897; MetaNetX MNXR97007

3. O3-Acetyl-L-serine acetate-lyase (adding hydrogen sulfide) (rxn02246_c0), EC 2.5.1.47
   O-Acetyl-L-serine + H2S2O3 ⇌ H+ + Acetate + S-sulfocysteine  (cytosol)
   Genes: Rectum_out_p_ctg_gfa_seq_fa_len_circular_295821_294907
   KEGG R03132; MetaNetX MNXR95415

4. cysteine synthase (Selenide) (rxn09886_c0), EC 2.5.1.47
   O-Acetyl-L-serine + Selenide ⇌ H+ + Acetate + L-Selenocysteine  (cytosol)
   Genes: Rectum_out_p_ctg_gfa_seq_fa_len_circular_295821_294907
   KEGG R03601; MetaNetX MNXR95414

5. O3-Acetyl-L-serine acetate-lyase (adding hydrogen sulfide) (rxn02571_c0), EC 2.5.1.47
   O-Acetyl-L-serine + Selenide → H+ + Acetate + Selenocysteine  (cytosol)
   Genes: Rectum_out_p_ctg_gfa_seq_fa_len_circular_295821_294907
   KEGG R03601; MetaNetX MNXR95414

6. O3-acetyl-L-serine:thiosulfate 2-amino-2-carboxyethyltransferase (reducing, L-cysteine-forming) (rxn05733_c0), EC 2.5.1.47
   O-Acetyl-L-serine + H2S2O3 + trdrd → H+ + Acetate + L-Cysteine + Sulfite + trdox  (cytosol)
   Genes: Rectum_out_p_ctg_gfa_seq_fa_len_circular_295821_294907
   KEGG R04859; MetaNetX MNXR95636